Cardiolipin Biosynthesis CL(18:0/18:1(11Z)/22:6(4Z,7Z,10Z,13Z,16Z,19Z)/18:1(11Z)) (SMP0069599, PW070612)

Organism: Mus musculus
Category: Metabolite Pathway / Metabolic
Propagated by homology from SMP0028149

Steps
1. NADH + Dihydroxyacetone phosphate + Hydrogen Ion => NAD + Glycerol 3-phosphate; catalysed by Glycerol-3-phosphate dehydrogenase [NAD(+)], cytoplasmic (Gpd1)
2. Stearoyl-CoA + Glycerol 3-phosphate => Coenzyme A + LPA(18:0/0:0); catalysed by Glycerol-3-phosphate acyltransferase 1, mitochondrial (Gpam)
3. LPA(18:0/0:0) + cis-Vaccenoyl-CoA => Coenzyme A + PA(18:0/18:1(11Z)); catalysed by 1-acyl-sn-glycerol-3-phosphate acyltransferase epsilon (Agpat5)
4. Transport: PA(18:0/18:1(11Z)) [Mitochondrial Outer Membrane] => PA(18:0/18:1(11Z)) [Mitochondrial Inner Membrane]
5. Cytidine triphosphate + PA(18:0/18:1(11Z)) => CDP-DG(18:0/18:1(11Z)) + Pyrophosphate; catalysed by Phosphatidate cytidylyltransferase 2 (Cds2); EC 2.7.7.41
6. CDP-DG(18:0/18:1(11Z)) + Glycerol 3-phosphate => Cytidine monophosphate + PGP(18:0/18:1(11Z)); catalysed by CDP-diacylglycerol--glycerol-3-phosphate 3-phosphatidyltransferase, mitochondrial (Pgs1); EC 2.7.8.5
7. Water + PGP(18:0/18:1(11Z)) => PG(18:0/18:1(11Z)) + Phosphate; catalysed by Phosphatidylglycerophosphatase and protein-tyrosine phosphatase 1 (Ptpmt1)
8. CDP-DG(22:6(4Z,7Z,10Z,13Z,16Z,19Z)/18:1(11Z)) + PG(18:0/18:1(11Z)) => Cytidine monophosphate + CL(18:0/18:1(11Z)/22:6(4Z,7Z,10Z,13Z,16Z,19Z)/18:1(11Z)); catalysed by Cardiolipin synthase (CMP-forming) (Crls1)

Linked pathways
Glycolysis via Dihydroxyacetone phosphate

Proteins
Glycerol-3-phosphate acyltransferase 1, mitochondrial (Gpam, Q61586); Phosphatidylglycerophosphatase and protein-tyrosine phosphatase 1 (Ptpmt1, Q66GT5); CDP-diacylglycerol--glycerol-3-phosphate 3-phosphatidyltransferase, mitochondrial (Pgs1, Q8BHF7); Phosphatidate cytidylyltransferase 2 (Cds2, Q99L43); 1-acyl-sn-glycerol-3-phosphate acyltransferase epsilon (Agpat5, Q9D1E8); Cardiolipin synthase (CMP-forming) (Crls1, Q80ZM8); Glycerol-3-phosphate dehydrogenase [NAD(+)], cytoplasmic (Gpd1, P13707)

Metabolites
CDP-DG(18:0/18:1(11Z)); CDP-DG(22:6(4Z,7Z,10Z,13Z,16Z,19Z)/18:1(11Z)); CL(18:0/18:1(11Z)/22:6(4Z,7Z,10Z,13Z,16Z,19Z)/18:1(11Z)); Coenzyme A; Cytidine monophosphate; Cytidine triphosphate; Dihydroxyacetone phosphate; Glycerol 3-phosphate; Hydrogen Ion; LPA(18:0/0:0); NAD; NADH; PA(18:0/18:1(11Z)); PG(18:0/18:1(11Z)); PGP(18:0/18:1(11Z)); Phosphate; Pyrophosphate; Stearoyl-CoA; Water; cis-Vaccenoyl-CoA

Description
Cardiolipin (CL) is an important component of the inner mitochondrial membrane where it constitutes about 20% of the total lipid composition. It is essential for the optimal function of numerous enzymes that are involved in mitochondrial energy metabolism (Wikipedia). Cardiolipin biosynthesis occurs mainly in the mitochondria, but there also exists an alternative synthesis route for CDP-diacylglycerol that takes place in the endoplasmic reticulum. This second route may supplement this pathway. All membrane-localized enzymes are coloured dark green in the image. First, dihydroxyacetone phosphate (or glycerone phosphate) from glycolysis is used by the cytosolic enzyme glycerol-3-phosphate dehydrogenase [NAD(+)] to synthesize sn-glycerol 3-phosphate. Second, the mitochondrial outer membrane enzyme glycerol-3-phosphate acyltransferase esterifies an acyl-group to the sn-1 position of sn-glycerol 3-phosphate to form 1-acyl-sn-glycerol 3-phosphate (lysophosphatidic acid or LPA). Third, the enzyme 1-acyl-sn-glycerol-3-phosphate acyltransferase converts LPA into phosphatidic acid (PA or 1,2-diacyl-sn-glycerol 3-phosphate) by esterifying an acyl-group to the sn-2 position of the glycerol backbone. PA is then transferred to the inner mitochondrial membrane to continue cardiolipin synthesis. Fourth, magnesium-dependent phosphatidate cytidylyltransferase catalyzes the conversion of PA into CDP-diacylglycerol. Fifth, CDP-diacylglycerol--glycerol-3-phosphate 3-phosphatidyltransferase synthesizes phosphatidylglycerophosphate (PGP). Sixth, phosphatidylglycerophosphatase and protein-tyrosine phosphatase dephosphorylates PGP to form phosphatidylglycerol (PG). Last, cardiolipin synthase catalyzes the synthesis of cardiolipin by transferring a phosphatidyl group from a second CDP-diacylglycerol to PG. It requires a divalent metal cation cofactor.

References
PMID 22409430